A KEGG organism pathway
Organism: Yersinia pestis Shasta (Prokaryotes > Bacteria > Enterobacteria > Yersinia)
Genes are placed on KEGG's reference pathway by orthology. The organism may not use every step.

## Reaction sequence 1 (genes listed for only part of it)
Step 1: D-Glyceraldehyde 3-phosphate + Pyruvate <=> 1-Deoxy-D-xylulose 5-phosphate. Pyruvate + D-Glyceraldehyde 3-phosphate <=> 1-Deoxy-D-xylulose 5-phosphate + CO2 (R05636, EC 2.2.1.7). Catalysed by 1-deoxy-D-xylulose-5-phosphate synthase: dxs (BZ15_352).
Step 2: 1-Deoxy-D-xylulose 5-phosphate => 2-C-Methyl-D-erythritol 4-phosphate. 2-C-Methyl-D-erythritol 4-phosphate + NADP+ <=> 1-Deoxy-D-xylulose 5-phosphate + NADPH + H+ (R05688, EC 1.1.1.267). Catalysed by 1-deoxy-D-xylulose-5-phosphate reductoisomerase: dxr (BZ15_2522).
Step 3: 2-C-Methyl-D-erythritol 4-phosphate => 4-(Cytidine 5'-diphospho)-2-C-methyl-D-erythritol. 2-C-Methyl-D-erythritol 4-phosphate + CTP <=> 4-(Cytidine 5'-diphospho)-2-C-methyl-D-erythritol + Diphosphate (R05633, EC 2.7.7.60). Catalysed by 2-C-methyl-D-erythritol 4-phosphate cytidylyltransferase: ispD (BZ15_162).
Step 4: 4-(Cytidine 5'-diphospho)-2-C-methyl-D-erythritol => 2-Phospho-4-(cytidine 5'-diphospho)-2-C-methyl-D-erythritol. 4-(Cytidine 5'-diphospho)-2-C-methyl-D-erythritol + ATP <=> 2-Phospho-4-(cytidine 5'-diphospho)-2-C-methyl-D-erythritol + ADP (R05634, EC 2.7.1.148). Catalysed by 4-diphosphocytidyl-2-C-methyl-D-erythritol kinase: ispE (BZ15_1524).
Step 5: 2-Phospho-4-(cytidine 5'-diphospho)-2-C-methyl-D-erythritol => 2-C-Methyl-D-erythritol 2,4-cyclodiphosphate. 2-Phospho-4-(cytidine 5'-diphospho)-2-C-methyl-D-erythritol <=> 2-C-Methyl-D-erythritol 2,4-cyclodiphosphate + CMP (R05637, EC 4.6.1.12). Catalysed by 2-C-methyl-D-erythritol 2,4-cyclodiphosphate synthase: ispF (BZ15_163).
Step 6: 2-C-Methyl-D-erythritol 2,4-cyclodiphosphate => 1-Hydroxy-2-methyl-2-butenyl 4-diphosphate. 2-C-Methyl-D-erythritol 2,4-cyclodiphosphate + 2 Reduced ferredoxin <=> 1-Hydroxy-2-methyl-2-butenyl 4-diphosphate + H2O + 2 Oxidized ferredoxin (R08689, EC 1.17.7.1). Catalysed by (E)-4-hydroxy-3-methylbut-2-enyl-diphosphate synthase: ispG (BZ15_650). Alternatively: 1-Hydroxy-2-methyl-2-butenyl 4-diphosphate + H2O + Oxidized flavodoxin <=> 2-C-Methyl-D-erythritol 2,4-cyclodiphosphate + Reduced flavodoxin (R10859, EC 1.17.7.3). Catalysed by (E)-4-hydroxy-3-methylbut-2-enyl-diphosphate synthase: ispG.
Step 7: 1-Hydroxy-2-methyl-2-butenyl 4-diphosphate => Isopentenyl diphosphate. 1-Hydroxy-2-methyl-2-butenyl 4-diphosphate + 2 Reduced ferredoxin + 2 H+ <=> Isopentenyl diphosphate + 2 Oxidized ferredoxin + H2O (R05884, EC 1.17.7.4). Catalysed by 4-hydroxy-3-methylbut-2-en-1-yl diphosphate reductase: ispH (BZ15_3092).
Step 8: Isopentenyl diphosphate <=> Dimethylallyl diphosphate. Reaction R01123. No gene is listed for this step.

## Reaction sequence 2 (genes listed for only part of it)
Step 1: Dimethylallyl diphosphate + Isopentenyl diphosphate => Geranyl diphosphate. Dimethylallyl diphosphate + Isopentenyl diphosphate <=> Diphosphate + Geranyl diphosphate (R01658, EC 2.5.1.1). Catalysed by farnesyl diphosphate synthase: ispA (BZ15_353).
Step 2: Geranyl diphosphate + Isopentenyl diphosphate => trans,trans-Farnesyl diphosphate. Geranyl diphosphate + Isopentenyl diphosphate <=> Diphosphate + trans,trans-Farnesyl diphosphate (R02003, EC 2.5.1.10). Catalysed by farnesyl diphosphate synthase: ispA.
Step 3: trans,trans-Farnesyl diphosphate + Isopentenyl diphosphate => Geranylgeranyl diphosphate. Reaction R02061. No gene is listed for this step.

## Further reactions
- Acetoacetyl-CoA + Acetyl-CoA => (S)-3-Hydroxy-3-methylglutaryl-CoA. (S)-3-Hydroxy-3-methylglutaryl-CoA + CoA <=> Acetyl-CoA + H2O + Acetoacetyl-CoA (R01978, EC 2.3.3.10). Catalysed by hydroxymethylglutaryl-CoA synthase: BZ15_2095.
- trans-Anhydromevalonate 5-phosphate => Isopentenyl phosphate. trans-Anhydromevalonate 5-phosphate <=> Isopentenyl phosphate + CO2 (R12895, EC 4.1.1.126). Catalysed by flavin prenyltransferase: BZ15_752.
- 1-Hydroxy-2-methyl-2-butenyl 4-diphosphate => Dimethylallyl diphosphate. Dimethylallyl diphosphate + 2 Oxidized ferredoxin + H2O <=> 1-Hydroxy-2-methyl-2-butenyl 4-diphosphate + 2 Reduced ferredoxin + 2 H+ (R08210, EC 1.17.7.4). Catalysed by 4-hydroxy-3-methylbut-2-en-1-yl diphosphate reductase: ispH.
- trans,trans-Farnesyl diphosphate => di-trans,poly-cis-Undecaprenyl diphosphate. trans,trans-Farnesyl diphosphate + 8 Isopentenyl diphosphate <=> di-trans,poly-cis-Undecaprenyl diphosphate + 8 Diphosphate (R06447, EC 2.5.1.31). Catalysed by undecaprenyl diphosphate synthase: uppS (BZ15_2521).
- trans,trans-Farnesyl diphosphate => all-trans-Octaprenyl diphosphate. trans,trans-Farnesyl diphosphate + 5 Isopentenyl diphosphate <=> all-trans-Octaprenyl diphosphate + 5 Diphosphate (R09248, EC 2.5.1.90). Catalysed by octaprenyl-diphosphate synthase: ispB (BZ15_7).

The pathway described above: Terpenoid backbone biosynthesis - Yersinia pestis Shasta
KEGG pathway ypv00900
Class: Metabolism > Metabolism of terpenoids and polyketides
